Pentose and glucuronate interconversions in Bacillus selenitireducens (strain ATCC 700615 / DSM 15326 / MLS10)
Subsystem of Path2Models BMID000000140534, a genome-scale metabolic model of Bacillus selenitireducens (strain ATCC 700615 / DSM 15326 / MLS10). It holds 12 reactions and 20 genes.
The model assigns no subsystems; reactions are grouped by the KEGG pathway of their KEGG reaction, so a group may be only a fragment of its pathway. Arrows are two-way because the pipeline did not curate directions.

- D-xylulose 5-phosphate(2-) <-> D-ribulose 5-phosphate(2-) in the intracellular. D-Ribulose-5-phosphate 3-epimerase (EC 5.1.3.1), encoded by Bsel_1697 or MetaCyc_GHLG_1761_MONOMER.
- H(+) + D-ribulose 5-phosphate(2-) + ADP <-> ATP + D-Ribulose in the intracellular. ATP:D-ribulose 5-phosphotransferase (EC 2.7.1.16, 2.7.1.47), encoded by Bsel_0342.
- L-arabinopyranose <-> L-Ribulose in the intracellular. L-Arabinose aldose-ketose-isomerase (EC 5.3.1.4), encoded by Bsel_0343.
- H(+) + ADP + L-ribulose 5-phosphate(2-) <-> L-Ribulose + ATP in the intracellular. ATP:L-ribulose 5-phosphotransferase (EC 2.7.1.16), encoded by Bsel_0342.
- D-xylulose 5-phosphate(2-) <-> L-ribulose 5-phosphate(2-) in the intracellular. L-ribulose-5-phosphate 4-epimerase (EC 5.1.3.4), encoded by Bsel_0341 or MetaCyc_GHLG_366_MONOMER.
- H(+) + D-xylulose 5-phosphate(2-) + ADP <-> ATP + D-Xylulose in the intracellular. ATP:D-xylulose 5-phosphotransferase (EC 2.7.1.17), encoded by Bsel_2825.
- D-xylose <-> D-Xylulose in the intracellular. D-xylose aldose-ketose-isomerase (EC 5.3.1.5), encoded by Bsel_2826.
- H(+) + diphosphate(3-) + UDP-D-glucose(2-) <-> H(+) + UTP (3-) + alpha-D-glucose 1-phosphate(2-) in the intracellular. UTP:alpha-D-glucose-1-phosphate uridylyltransferase (EC 2.7.7.9), encoded by Bsel_3051 or MetaCyc_GHLG_3140_MONOMER.
- 5-dehydro-4-deoxy-D-glucuronate <-> 3-deoxy-D-glycero-hexo-2,5-diulosonate in the intracellular. 5-Dehydro-4-deoxy-D-glucuronate ketol-isomerase (EC 5.3.1.17), encoded by Bsel_0460 or MetaCyc_GHLG_490_MONOMER.
- H(+) + NADH(2-) + 3-deoxy-D-glycero-hexo-2,5-diulosonate <-> 2-dehydro-3-deoxy-D-gluconate + NAD(+) in the intracellular. 2-Dehydro-3-deoxy-D-gluconate:NAD+ 5-oxidoreductase (EC 1.1.1.125, 1.1.1.127), encoded by Bsel_0459 or MetaCyc_GHLG_489_MONOMER.
- H2O + UDP-D-glucose(2-) + 2 NAD(+) <-> 3 H(+) + 2 NADH(2-) + UDP-alpha-D-glucuronate(3-) in the intracellular. UDP-glucose:NAD+ 6-oxidoreductase (EC 1.1.1.22), encoded by Bsel_3032 or Bsel_3035 or MetaCyc_GHLG_3121_MONOMER or MetaCyc_GHLG_3124_MONOMER or MetaCyc_GHLG_3154_MONOMER.
- H2O + NADP(+) + 2,5-dioxopentanoate <-> 2 H(+) + 2-oxoglutarate + NADPH in the intracellular. 2,5-dioxopentanoate:NADP+ 5-oxidoreductase (EC 1.2.1.-, 1.2.1.26, 1.2.1.3), encoded by Bsel_2781.